One subsystem of ecModel_batch (SysBioChalmers/EnzymeConstrained_humanModels), a genome-scale metabolic model of Homo sapiens: 24 reactions and 15 genes.

reaction | equation | compartment | EC | gene rule | PMID
(arm) | 4 Fe2+ + 4 H+ + O2 → pmet_HMR_3991 | extracellular | - | CP or HPS3 or FXN or FTH1 | -
(No1) | pmet_HMR_3991 + 0.0022002 prot_P00450 → 4 Fe3+ + 2 H2O | extracellular | - | CP | -
(No2) | pmet_HMR_3991 + 0.0022002 prot_Q969F9 → 4 Fe3+ + 2 H2O | extracellular | - | HPS3 | -
(No3) | pmet_HMR_3991 + 0.0022002 prot_Q16595 → 4 Fe3+ + 2 H2O | extracellular | - | FXN | -
(No4) | pmet_HMR_3991 + 0.0022002 prot_P02794 → 4 Fe3+ + 2 H2O | extracellular | - | FTH1 | -
(No1) | 2-amino-3-oxoadipate [mitochondria] + H+ [mitochondria] + 0.00030193 prot_P13196 [extracellular] → 5-aminolevulinate [mitochondria] + CO2 [mitochondria] | several | - | ALAS1 | -
(No1) | 2 5-aminolevulinate [cytosol] + 7.8324e-05 prot_P13716 [extracellular] → H+ [cytosol] + 2 H2O [cytosol] + porphobilinogen [cytosol] | several | - | ALAD | -
(No1) | H2O [cytosol] + 4 porphobilinogen [cytosol] + 0.0044444 prot_P08397 [extracellular] → 4 H+ [cytosol] + hydroxymethylbilane [cytosol] + 4 NH3 [cytosol] | several | - | HMBS | -
(reversible) | hydroxymethylbilane → H2O + uroporphyrinogen I | cytosol | - | - | -
HMR 4771 | H2O + uroporphyrinogen I → hydroxymethylbilane | cytosol | - | - | -
(No1) | hydroxymethylbilane [cytosol] + 3.1211e-07 prot_P10746 [extracellular] → H2O [cytosol] + uroporphyrinogen III [cytosol] | several | - | UROS | -
(No1) | 4 H+ [cytosol] + uroporphyrinogen III [cytosol] + 0.00087627 prot_P06132 [extracellular] → 4 CO2 [cytosol] + coproporphyrinogen III [cytosol] | several | - | UROD | -
(No1) | coproporphyrinogen III [cytosol] + 2 H+ [cytosol] + O2 [cytosol] + 0.01634 prot_P36551 [extracellular] → 2 CO2 [cytosol] + 2 H2O [cytosol] + protoporphyrinogen IX [cytosol] | several | - | CPOX | -
(No1) | 3 O2 [cytosol] + protoporphyrinogen IX [cytosol] + 0.0055556 prot_P50336 [extracellular] → 3 H2O2 [cytosol] + protoporphyrin [cytosol] | several | - | PPOX | -
(No1) | 4 H+ [cytosol] + uroporphyrinogen I [cytosol] + 0.00087627 prot_P06132 [extracellular] → 4 CO2 [cytosol] + coproporphyrinogen I [cytosol] | several | - | UROD | -
(No1) | 3 O2 [mitochondria] + protoporphyrinogen IX [mitochondria] + 0.0055556 prot_P50336 [extracellular] → 3 H2O2 [mitochondria] + protoporphyrin [mitochondria] | several | - | PPOX | -
(No1) | Fe2+ [mitochondria] + protoporphyrin [mitochondria] + 0.0027778 prot_P22830 [extracellular] → 2 H+ [cytosol] + heme [mitochondria] | several | - | FECH | -
(No1) | apocytochrome-C [mitochondria] + heme [mitochondria] + 1.5263e-07 prot_P53701 [extracellular] → cytochrome-C [mitochondria] | several | - | HCCS | -
(arm) | biliverdin + H+ + NADH → pmet_HMR_4764 | cytosol | - | BLVRB or BLVRA | -
(No1) | pmet_HMR_4764 [cytosol] + 2.9301e-06 prot_P30043 [extracellular] → bilirubin [cytosol] + NAD+ [cytosol] | several | - | BLVRB | -
(No2) | pmet_HMR_4764 [cytosol] + 2.9301e-06 prot_P53004 [extracellular] → bilirubin [cytosol] + NAD+ [cytosol] | several | - | BLVRA | -
(arm) | biliverdin + H+ + NADPH → pmet_HMR_8634 | cytosol | - | BLVRB or BLVRA | -
(No1) | 2.9301e-06 prot_P30043 [extracellular] + pmet_HMR_8634 [cytosol] → bilirubin [cytosol] + NADP+ [cytosol] | several | - | BLVRB | -
(No2) | 2.9301e-06 prot_P53004 [extracellular] + pmet_HMR_8634 [cytosol] → bilirubin [cytosol] + NADP+ [cytosol] | several | - | BLVRA | -

Genes: CP, HPS3, FXN, FTH1, ALAS1, ALAD, HMBS, UROS, UROD, CPOX, PPOX, FECH, HCCS, BLVRB, BLVRA

Subsystem: Porphyrin metabolism